Drug metabolism - other enzymes in Mycoplasmoides pneumoniae
Subsystem of 2104.464 (emmamglass/Bacterial_Pathogens_GENRE_Database), a genome-scale metabolic model of Mycoplasmoides pneumoniae. It holds 8 reactions and 5 genes.
The model file names no subsystems; reactions are grouped by the subsystem or pathway that their identifiers have in BiGG, VMH, KEGG or MetaCyc, so a group may be only a fragment of its pathway.
Identifiers like mpn:MPN672 are KEGG genes, often of other species, which seem to stand in for this genome's matching genes.

- PRPP + 6-Methylmercaptopurine <=> 6-Methylthioinosine-5'-monophosphate + PPi + H+ in the cytosol. 6-Methylthiopurine 5'-Monophosphate Ribonucleotide:Diphosphate Phospho-D-Ribosyltransferase (EC 2.4.2.8), encoded by mpn:MPN672.
- Mercaptopurine + PRPP <=> 6-Thioinosine 5'-monophosphate + PPi + H+ in the cytosol. 6-Thioinosine 5'-Monophosphate:Diphosphate Phospho-D-Ribosyltransferase (EC 2.4.2.8), encoded by mpn:MPN672.
- Thioguanine + PRPP <=> 6-Thioguanosine monophosphate + PPi + H+ in the cytosol. 6-Thioguanosine Monophosphate:Diphosphate Phospho-D-Ribosyltransferase (EC 2.4.2.8), encoded by mpn:MPN672.
- 5-Fluorouridine + ATP <=> 5-Fluorouridine monophosphate + ADP + H+ in the cytosol. ATP:5-fluorouridine 5'-phosphotransferase (EC 2.7.1.48), encoded by mpn:MPN561.
- 5'-Deoxy-5-fluorocytidine + H2O + H+ <=> Doxifluridine + NH3 in the cytosol. 5'-deoxy-5-fluorocytidine aminohydrolase (EC 3.5.4.5), encoded by mpn:MPN065.
- 5-FU + 5-Deoxyribose-1-phosphate => Phosphate + Doxifluridine in the cytosol. 5'-deoxy-5-fluorouridine:phosphate deoxy-alpha-D-ribosyltransferase (EC 2.4.2.4), encoded by mpn:MPN064.
- deoxyribose-1-phosphate + 5-FU => Floxuridine + Phosphate in the cytosol. 5-fluorodeoxyuridine:phosphate deoxy-alpha-D-ribosyltransferase (EC 2.4.2.4), encoded by mpn:MPN064.
- Floxuridine + ATP <=> 5-Fluorodeoxyuridine monophosphate + ADP + H+ in the cytosol. ATP:5-fluorodeoxyuridine 5'-phosphotransferase (EC 2.7.1.21), encoded by mpm:MPNA0440.